One subsystem of EMBL GEMs Alistipes putredinis DSM 17216, a genome-scale metabolic model of Alistipes putredinis DSM 17216: 4 reactions and 1 gene.
The model file names no subsystems; reactions are grouped by the subsystem or pathway that their identifiers have in BiGG, VMH, KEGG or MetaCyc, so a group may be only a fragment of its pathway.

1. 4 hydroxyphenylacetate 3 monooxygenase FADH2, EC 1.14.14.9
   FADH2 + O2 + 4 Hydroxyphenylacetic acid C8H8O3 => FAD + H2O + 3-4-Dihydroxyphenylacetate  (cytosol)

2. 3 4 dihydroxyphenylacetate 2 3 dioxygenase, EC 1.13.11.15
   O2 + 3-4-Dihydroxyphenylacetate => H+ + 2-Hydroxy-5-carboxymethylmuconate-Semialdehyde  (cytosol)

3. 5 carboxymethyl 2 hydroxymuconate delta isomerase, EC 5.3.3.10
   5-Carboxymethyl-2-hydroxymuconate => 5-Carboxy-2-oxohept-3-enedioate  (cytosol)

4. 5 carboxy 2 oxohept 3 enedioate decarboxylation
   H+ + 5-Carboxy-2-oxohept-3-enedioate => CO2 + 2-Hydroxyhepta-2-4-dienedioate  (cytosol)
   Genes: ALIPUT_RS07935

Subsystem: 4 hydroxyphenylacetate catabolism